bin_10_operams (gzampieri/coco_paper): Murein Biosynthesis
Organism: an organism or community that the file does not name
13 reactions and 6 genes.
The model file names no subsystems; reactions are grouped by the subsystem or pathway that their identifiers have in BiGG, VMH, KEGG or MetaCyc, so a group may be only a fragment of its pathway.

1. N-Acetylneuraminate pyruvate-lyase (ACNPLYS), EC 2.5.1.56
   N-Acetyl-D-mannosamine + H2O + Phosphoenolpyruvate -> N-Acetylneuraminate + Phosphate  (cytosol)
   Genes: bin_10_operams__3_152

2. Murein D,D-carboxypeptidase (murein5p3p) (periplasm) (MDDCP5pp), EC 3.4.16.4
   H2O + Two linked disacharide pentapeptide and tripeptide murein units (uncrosslinked, middle of chain) -> D-Alanine + Two linked disacharide tetrapeptide and tripeptide murein units (uncrosslinked, middle of chain)  (periplasm)
   Genes: bin_10_operams__5_128

3. Murein L,D-carboxypeptidase (murein4p3p) (periplasm) (MLDCP2Bpp), EC 3.4.17.13
   H2O + Two linked disacharide tetrapeptide and tripeptide murein units (uncrosslinked, middle of chain) -> D-Alanine + Two linked disacharide tripeptide murein units (uncrosslinked, middle of chain)  (periplasm)

4. Murein polymerizing transglycosylase (MPTG)
   2 Undecaprenyl-diphospho-N-acetylmuramoyl-(N-acetylglucosamine)-L-ala-D-glu-meso-2,6-diaminopimeloyl-D-ala-D-ala [cytosol] -> 2 H+ [cytosol] + 2 Undecaprenyl diphosphate [cytosol] + Two linked disacharide pentapeptide murein units (uncrosslinked, middle of chain) [periplasm]
   Genes: bin_10_operams__2_30 or bin_10_operams__6_127 or bin_10_operams__7_61

5. Murein crosslinking transpeptidase 1A:(A2pm->D-ala) (periplasm) (MCTP1App)
   Two linked disacharide pentapeptide murein units (uncrosslinked, middle of chain) -> D-Alanine + Two disacharide linked murein units, pentapeptide crosslinked tetrapeptide (A2pm->D-ala) (middle of chain)  (periplasm)
   Genes: bin_10_operams__4_56

6. Murein D,D-carboxypeptidase (murein5px4p) (periplasm) (MDDCP1pp), EC 3.4.16.4
   H2O + Two disacharide linked murein units, pentapeptide crosslinked tetrapeptide (A2pm->D-ala) (middle of chain) -> D-Alanine + Two disacharide linked murein units, tetrapeptide corsslinked tetrapeptide (A2pm->D-ala) (middle of chain)  (periplasm)
   Genes: bin_10_operams__5_128

7. Murein crosslinking transpeptidase 1B:(A2pm->A2pm) (periplasm) (MCTP1Bpp)
   Two linked disacharide pentapeptide murein units (uncrosslinked, middle of chain) -> D-Alanyl-D-alanine + Two disacharide linked murein units, pentapeptide corsslinked tripeptide (A2pm->A2pm) (middle of chain)  (periplasm)
   Genes: bin_10_operams__4_56

8. Murein D,D-carboxypeptidase (murein5p5p) (periplasm) (MDDCP3pp), EC 3.4.16.4
   H2O + Two linked disacharide pentapeptide murein units (uncrosslinked, middle of chain) -> D-Alanine + Two linked disacharide pentapeptide and tetrapeptide murein units (uncrosslinked, middle of chain)  (periplasm)
   Genes: bin_10_operams__5_128

9. Murein D,D-carboxypeptidase (murein5p4p) (periplasm) (MDDCP4pp), EC 3.4.16.4
   H2O + Two linked disacharide pentapeptide and tetrapeptide murein units (uncrosslinked, middle of chain) -> D-Alanine + Two linked disacharide tetrapeptide murein units (uncrosslinked, middle of chain)  (periplasm)
   Genes: bin_10_operams__5_128

10. Murein L,D-carboxypeptidase (murein4p4p) (periplasm) (MLDCP1Bpp), EC 3.4.17.13
   H2O + Two linked disacharide tetrapeptide murein units (uncrosslinked, middle of chain) -> D-Alanine + Two linked disacharide tetrapeptide and tripeptide murein units (uncrosslinked, middle of chain)  (periplasm)

11. Murein polymerizing transglycosylase 2 (three linked units) (MPTG2)
   Undecaprenyl-diphospho-N-acetylmuramoyl-(N-acetylglucosamine)-L-ala-D-glu-meso-2,6-diaminopimeloyl-D-ala-D-ala [cytosol] + Two linked disacharide pentapeptide murein units (uncrosslinked, middle of chain) [periplasm] -> H+ [cytosol] + Undecaprenyl diphosphate [cytosol] + Three linked disacharide pentapeptide murein units (uncrosslinked, middle of chain) [periplasm]
   Genes: bin_10_operams__2_30

12. Murein crosslinking transpeptidase 1A:(A2pm->D-ala) (periplasm) (MCTP2App)
   Three linked disacharide pentapeptide murein units (uncrosslinked, middle of chain) -> 2 D-Alanine + Three disacharide linked murein units (pentapeptide crosslinked tetrapeptide (A2pm->D-ala) tetrapeptide corsslinked tetrapeptide (A2pm->D-ala)) (middle of chain)  (periplasm)
   Genes: bin_10_operams__4_56

13. Murein D,D-carboxypeptidase (murein5px4px4p) (periplasm) (MDDCP2pp), EC 3.4.16.4
   H2O + Three disacharide linked murein units (pentapeptide crosslinked tetrapeptide (A2pm->D-ala) tetrapeptide corsslinked tetrapeptide (A2pm->D-ala)) (middle of chain) -> D-Alanine + Three disacharide linked murein units (tetrapeptide crosslinked tetrapeptide (A2pm->D-ala) & tetrapeptide corsslinked tetrapeptide (A2pm->D-ala)) (middle of chain)  (periplasm)
   Genes: bin_10_operams__5_128